AGORA2 Acinetobacter baumannii AB 2008 15 52: Glycerophospholipid metabolism (part 2 of 2)
Organism: Acinetobacter baumannii AB 2008 15 52
182 reactions and 24 genes.

96. isotetradecanoyl-phosphatidate cytidylyltransferase, EC 2.7.7.41
   CTP + H+ + 1,2-diisotetradecanoyl-sn-glycerol 3-phosphate (12-methyl-tridecanoyl, iso-C14) -> CDP-1,2-diisotetradecanoylglycerol (12-methyl-tridecanoyl, iso-C14) + Diphosphate  (cytosol)
   Genes: B753_RS0114200

97. isotetradecanoyl-CDPdiacylglycerolsn-glycerol-3-phosphate 3-phosphatidyltransferase, EC 2.7.8.5
   CDP-1,2-diisotetradecanoylglycerol (12-methyl-tridecanoyl, iso-C14) + Glycerol 3-phosphate -> CMP + H+ + Phosphatidylglycerophosphate (12-methyltridecanoyl, iso-C14)  (cytosol)
   Genes: B753_RS0112515

98. isotetradecanoyl-Phosphatidylglycerophosphate phosphohydrolase, EC 3.1.3.27
   H2O + Phosphatidylglycerophosphate (12-methyltridecanoyl, iso-C14) -> Phosphatidylglycerol (12-methyltridecanoyl, iso-C14) + phosphate  (cytosol)
   Genes: B753_RS0100465

99. isotetradecanoyl-CDPdiacylglycerol-serine O-phosphatidyltransferase, EC 2.7.8.8
   CDP-1,2-diisotetradecanoylglycerol (12-methyl-tridecanoyl, iso-C14) + L-serine -> CMP + H+ + Phosphatidylserine (12-methyl-tridecanoyl, iso-C14)  (cytosol)
   Genes: B753_RS0117400

100. isotetradecanoyl-phosphatidylserine decarboxylase, EC 4.1.1.65
   H+ + Phosphatidylserine (12-methyl-tridecanoyl, iso-C14) -> CO2 + Phosphatidylethanolamine (12-methyl-tridecanoyl, iso-C14)  (cytosol)
   Genes: B753_RS0100525

101. isopentadecanoyl-glycerol-3-phosphate O-acyltransferase, EC 2.3.1.15
   Glycerol 3-phosphate + H+ + fa3coa,Iso-C15:0 CoA Isopentadecanoyl-CoA -> 1-isopentadecanoyl-sn-glycerol 3-phosphate (13-methyl-tetradecanoyl, iso-C15) + CoA  (cytosol)
   Genes: B753_RS0106790

102. isopentadecanoyl-1-acylglycerol-3-phosphate O-acyltransferase, EC 2.3.1.51
   1-isopentadecanoyl-sn-glycerol 3-phosphate (13-methyl-tetradecanoyl, iso-C15) + fa3coa,Iso-C15:0 CoA Isopentadecanoyl-CoA -> CoA + H+ + 1,2-diisopentadecanoyl-sn-glycerol 3-phosphate (13-methyl-tetradecanoyl, iso-C15)  (cytosol)
   Genes: B753_RS0110815 or B753_RS0102540

103. isopentadecanoyl-phosphatidate cytidylyltransferase, EC 2.7.7.41
   CTP + H+ + 1,2-diisopentadecanoyl-sn-glycerol 3-phosphate (13-methyl-tetradecanoyl, iso-C15) -> CDP-1,2-diisopentadecanoylglycerol (13-methyl-tetradecanoyl, iso-C15) + Diphosphate  (cytosol)
   Genes: B753_RS0114200

104. isopentadecanoyl-CDPdiacylglycerolsn-glycerol-3-phosphate 3-phosphatidyltransferase, EC 2.7.8.5
   CDP-1,2-diisopentadecanoylglycerol (13-methyl-tetradecanoyl, iso-C15) + Glycerol 3-phosphate -> CMP + H+ + Phosphatidylglycerophosphate (13-methyltetradecanoyl, iso-C15)  (cytosol)
   Genes: B753_RS0112515

105. isopentadecanoyl-Phosphatidylglycerophosphate phosphohydrolase, EC 3.1.3.27
   H2O + Phosphatidylglycerophosphate (13-methyltetradecanoyl, iso-C15) -> Phosphatidylglycerol (13-methyltetradecanoyl, iso-C15) + phosphate  (cytosol)
   Genes: B753_RS0100465

106. isopentadecanoyl-CDPdiacylglycerol-serine O-phosphatidyltransferase, EC 2.7.8.8
   CDP-1,2-diisopentadecanoylglycerol (13-methyl-tetradecanoyl, iso-C15) + L-serine -> CMP + H+ + Phosphatidylserine (13-methyl-tetradecanoyl, iso-C15)  (cytosol)
   Genes: B753_RS0117400

107. isopentadecanoyl-phosphatidylserine decarboxylase, EC 4.1.1.65
   H+ + Phosphatidylserine (13-methyl-tetradecanoyl, iso-C15) -> CO2 + Phosphatidylethanolamine (13-methyl-tetradecanoyl, iso-C15)  (cytosol)
   Genes: B753_RS0100525

108. isohexadecanoyl-glycerol-3-phosphate O-acyltransferase, EC 2.3.1.15
   Glycerol 3-phosphate + H+ + fa6coa,Iso-C16:0 CoA Isohexadecanoyl-CoA -> 1-isohexadecanoyl-sn-glycerol 3-phosphate (14-methyl-pentadecanoyl, iso-C16) + CoA  (cytosol)
   Genes: B753_RS0106790

109. isohexadecanoyl-1-acylglycerol-3-phosphate O-acyltransferase, EC 2.3.1.51
   1-isohexadecanoyl-sn-glycerol 3-phosphate (14-methyl-pentadecanoyl, iso-C16) + fa6coa,Iso-C16:0 CoA Isohexadecanoyl-CoA -> CoA + H+ + 1,2-diisohexadecanoyl-sn-glycerol 3-phosphate (14-methyl-pentadecanoyl, iso-C16)  (cytosol)
   Genes: B753_RS0102540 or B753_RS0110815

110. isohexadecanoyl-phosphatidate cytidylyltransferase, EC 2.7.7.41
   CTP + H+ + 1,2-diisohexadecanoyl-sn-glycerol 3-phosphate (14-methyl-pentadecanoyl, iso-C16) -> CDP-1,2-diisohexadecanoylglycerol (14-methyl-pentadecanoyl, iso-C16) + Diphosphate  (cytosol)
   Genes: B753_RS0114200

111. isohexadecanoyl-CDPdiacylglycerolsn-glycerol-3-phosphate 3-phosphatidyltransferase, EC 2.7.8.5
   CDP-1,2-diisohexadecanoylglycerol (14-methyl-pentadecanoyl, iso-C16) + Glycerol 3-phosphate -> CMP + H+ + Phosphatidylglycerophosphate (14-methylpentadecanoyl, iso-C16)  (cytosol)
   Genes: B753_RS0112515

112. isohexadecanoyl-Phosphatidylglycerophosphate phosphohydrolase, EC 3.1.3.27
   H2O + Phosphatidylglycerophosphate (14-methylpentadecanoyl, iso-C16) -> Phosphatidylglycerol (14-methylpentadecanoyl, iso-C16) + phosphate  (cytosol)
   Genes: B753_RS0100465

113. isohexadecanoyl-CDPdiacylglycerol-serine O-phosphatidyltransferase, EC 2.7.8.8
   CDP-1,2-diisohexadecanoylglycerol (14-methyl-pentadecanoyl, iso-C16) + L-serine -> CMP + H+ + Phosphatidylserine (14-methyl-pentadecanoyl, iso-C16)  (cytosol)
   Genes: B753_RS0117400

114. isohexadecanoyl-phosphatidylserine decarboxylase, EC 4.1.1.65
   H+ + Phosphatidylserine (14-methyl-pentadecanoyl, iso-C16) -> CO2 + Phosphatidylethanolamine (14-methyl-pentadecanoyl, iso-C16)  (cytosol)
   Genes: B753_RS0100525

115. isoheptadecanoyl-glycerol-3-phosphate O-acyltransferase, EC 2.3.1.15
   Glycerol 3-phosphate + fa11coa, Iso-C17:0 CoA Isoheptadecanoyl-CoA -> 1-isoheptadecanoyl-sn-glycerol 3-phosphate (15-methyl-hexadecanoyl, iso-C17) + CoA  (cytosol)
   Genes: B753_RS0106790

116. isoheptadecanoyl-1-acylglycerol-3-phosphate O-acyltransferase, EC 2.3.1.51
   1-isoheptadecanoyl-sn-glycerol 3-phosphate (15-methyl-hexadecanoyl, iso-C17) + fa11coa, Iso-C17:0 CoA Isoheptadecanoyl-CoA -> CoA + 1,2-diisoheptadecanoyl-sn-glycerol 3-phosphate (15-methyl-hexadecanoyl, iso-C17)  (cytosol)
   Genes: B753_RS0110815 or B753_RS0102540

117. isoheptadecanoyl-phosphatidate cytidylyltransferase, EC 2.7.7.41
   CTP + H+ + 1,2-diisoheptadecanoyl-sn-glycerol 3-phosphate (15-methyl-hexadecanoyl, iso-C17) -> CDP-1,2-diisoheptadecanoylglycerol (15-methyl-hexadecanoyl, iso-C17) + Diphosphate  (cytosol)
   Genes: B753_RS0114200

118. isoheptadecanoyl-CDPdiacylglycerolsn-glycerol-3-phosphate 3-phosphatidyltransferase, EC 2.7.8.5
   CDP-1,2-diisoheptadecanoylglycerol (15-methyl-hexadecanoyl, iso-C17) + Glycerol 3-phosphate -> CMP + H+ + Phosphatidylglycerophosphate (15-methyl-hexadecanoyl, iso-C17)  (cytosol)
   Genes: B753_RS0112515

119. isoheptadecanoyl-Phosphatidylglycerophosphate phosphohydrolase, EC 3.1.3.27
   H2O + Phosphatidylglycerophosphate (15-methyl-hexadecanoyl, iso-C17) -> Phosphatidylglycerol (15-methyl-hexadecanoyl, iso-C17) + phosphate  (cytosol)
   Genes: B753_RS0100465

120. isoheptadecanoyl-CDPdiacylglycerol-serine O-phosphatidyltransferase, EC 2.7.8.8
   CDP-1,2-diisoheptadecanoylglycerol (15-methyl-hexadecanoyl, iso-C17) + L-serine -> CMP + H+ + Phosphatidylserine (15-methyl-hexadecanoyl, iso-C17)  (cytosol)
   Genes: B753_RS0117400

121. isoheptadecanoyl-phosphatidylserine decarboxylase, EC 4.1.1.65
   H+ + Phosphatidylserine (15-methyl-hexadecanoyl, iso-C17) -> CO2 + Phosphatidylethanolamine (15-methyl-hexadecanoyl, iso-C17)  (cytosol)
   Genes: B753_RS0100525

122. Glycerol-3-Phosphate Dehydrogenase (NAD), EC 1.1.1.94
   Glycerol 3-phosphate + NAD+ <-> Dihydroxyacetone phosphate + H+ + NADH  (cytosol)
   Genes: B753_RS0116700

123. Alkaline Phosphatase, EC 3.1.3.1
   Dihydroxyacetone phosphate + H2O -> glycerone + phosphate  (cytosol)
   Genes: B753_RS0111750

124. glycerol-3-phosphate dehydrogenase (NADP), EC 1.1.1.94
   Glycerol 3-phosphate + NADP+ -> Dihydroxyacetone phosphate + H+ + NADPH  (cytosol)
   Genes: B753_RS0116700

125. glycerol-3-phosphate dehydrogenase (ubiquinone-8), EC 1.1.99.5
   Glycerol 3-phosphate + Ubiquinone-8 -> Dihydroxyacetone phosphate + Ubiquinol-8  (cytosol)
   Genes: B753_RS0100850

126. glycerol-3-phosphate dehydrogenase (menaquinone-8), EC 1.1.99.5
   Glycerol 3-phosphate + Menaquinone 8 -> Dihydroxyacetone phosphate + Menaquinol 8  (cytosol)
   Genes: B753_RS0100850

127. glycerol-3-phosphate dehydrogenase (demethylmenaquinone-8), EC 1.1.99.5
   2-Demethylmenaquinone 8 + Glycerol 3-phosphate -> 2-Demethylmenaquinol 8 + Dihydroxyacetone phosphate  (cytosol)
   Genes: B753_RS0100850

128. glycerol 3 phosphate dehydrogenase FAD irreversible
   FAD + Glycerol 3-phosphate -> Dihydroxyacetone phosphate + FADH2  (cytosol)
   Genes: B753_RS0100850

129. Phosphatidylserine syntase (n-C14:0), EC 2.7.8.8
   CDP-1,2-ditetradecanoylglycerol + L-serine -> CMP + H+ + phosphatidylserine (ditetradecanoyl, n-C14:0)  (cytosol)
   Genes: B753_RS0117400

130. Phosphatidylserine decarboxylase (n-C14:0), EC 4.1.1.65
   H+ + phosphatidylserine (ditetradecanoyl, n-C14:0) -> CO2 + phosphatidylethanolamine (ditetradecanoyl, n-C14:0)  (cytosol)
   Genes: B753_RS0100525

131. 6-carboxyhexanoate-CoA ligase, EC 6.2.1.14
   ATP + CoA + Pimelate -> AMP + Pimeloyl-CoA + Diphosphate  (cytosol)

132. diacylglycerol kinase (n-C12:0), EC 2.7.1.107
   1,2-Diacyl-sn-glycerol (didodecanoyl, n-C12:0) + ATP -> ADP + H+ + 1,2-didodecanoyl-sn-glycerol 3-phosphate  (cytosol)
   Genes: B753_RS0106225

133. diacylglycerol kinase (n-C14:0), EC 2.7.1.107
   1,2-Diacyl-sn-glycerol (ditetradecanoyl, n-C14:0) + ATP -> ADP + H+ + 1,2-ditetradecanoyl-sn-glycerol 3-phosphate  (cytosol)
   Genes: B753_RS0106225

134. diacylglycerol kinase (n-C14:1), EC 2.7.1.107
   1,2-Diacyl-sn-glycerol (ditetradec-7-enoyl, n-C14:1) + ATP -> ADP + H+ + 1,2-ditetradec-7-enoyl-sn-glycerol 3-phosphate  (cytosol)
   Genes: B753_RS0106225

135. diacylglycerol kinase (n-C16:0), EC 2.7.1.107
   1,2-Diacyl-sn-glycerol (dihexadecanoyl, n-C16:0) + ATP -> ADP + H+ + 1,2-dihexadecanoyl-sn-glycerol 3-phosphate  (cytosol)
   Genes: B753_RS0106225

136. diacylglycerol kinase (n-C16:1), EC 2.7.1.107
   1,2-Diacyl-sn-glycerol (dihexadec-9-enoyl, n-C16:1) + ATP -> ADP + H+ + 1,2-dihexadec-9-enoyl-sn-glycerol 3-phosphate  (cytosol)
   Genes: B753_RS0106225

137. diacylglycerol kinase (n-C18:0), EC 2.7.1.107
   1,2-Diacyl-sn-glycerol (dioctadecanoyl, n-C18:0) + ATP -> ADP + H+ + 1,2-dioctadecanoyl-sn-glycerol 3-phosphate  (cytosol)
   Genes: B753_RS0106225

138. diacylglycerol kinase (n-C18:1), EC 2.7.1.107
   1,2-Diacyl-sn-glycerol (dioctadec-11-enoyl, n-C18:1) + ATP -> ADP + H+ + 1,2-dioctadec-11-enoyl-sn-glycerol 3-phosphate  (cytosol)
   Genes: B753_RS0106225

139. Glycerophosphodiester Phosphodiesterase (Glycerophosphocholine), EC 3.1.4.2, 3.1.4.46
   sn-Glycero-3-phosphocholine + H2O -> Choline + Glycerol 3-phosphate + H+  (cytosol)
   Genes: B753_RS0106215 or B753_RS0115815 or B753_RS0106285

140. anteisoheptadecanoyl-Diacylglycerol kinase, EC 2.7.1.107
   1,2-Dianteisoheptadecanoyl-sn-glycerol + ATP -> ADP + H+ + 1,2-dianteisoheptadecanoyl-sn-glycerol 3-phosphate (14-methyl-hexadecanoyl, anteiso-C17)  (cytosol)
   Genes: B753_RS0106225

141. anteisopentadecanoyl-Diacylglycerol kinase, EC 2.7.1.107
   1,2-Dianteisopentadecanoyl-sn-glycerol + ATP -> ADP + H+ + 1,2-dianteisopentadecanoyl-sn-glycerol 3-phosphate (12-methyl-tetradecanoyl, anteiso-C15)  (cytosol)
   Genes: B753_RS0106225

142. isoheptadecanoyl-Diacylglycerol kinase, EC 2.7.1.107
   1,2-Diisoheptadecanoyl-sn-glycerol + ATP -> ADP + H+ + 1,2-diisoheptadecanoyl-sn-glycerol 3-phosphate (15-methyl-hexadecanoyl, iso-C17)  (cytosol)
   Genes: B753_RS0106225

143. isohexadecanoyl-Diacylglycerol kinase, EC 2.7.1.107
   1,2-Diisohexadecanoyl-sn-glycerol + ATP -> ADP + H+ + 1,2-diisohexadecanoyl-sn-glycerol 3-phosphate (14-methyl-pentadecanoyl, iso-C16)  (cytosol)
   Genes: B753_RS0106225

144. isopentadecanoyl-Diacylglycerol kinase, EC 2.7.1.107
   1,2-Diisopentadecanoyl-sn-glycerol + ATP -> ADP + H+ + 1,2-diisopentadecanoyl-sn-glycerol 3-phosphate (13-methyl-tetradecanoyl, iso-C15)  (cytosol)
   Genes: B753_RS0106225

145. isotetradecanoyl-Diacylglycerol kinase, EC 2.7.1.107
   1,2-Diisotetradecanoyl-sn-glycerol + ATP -> ADP + H+ + 1,2-diisotetradecanoyl-sn-glycerol 3-phosphate (12-methyl-tridecanoyl, iso-C14)  (cytosol)
   Genes: B753_RS0106225

146. Lysophospholipase L1 (2-acylglycerophosphoethanolamine, n-C12:0), EC 3.1.1.5
   1-Acyl-sn-glycero-3-phosphoethanolamine (n-C12:0) + H2O -> laurate + sn-Glycero-3-phosphoethanolamine + H+  (cytosol)
   Genes: B753_RS0116955 or B753_RS0108005 or B753_RS0117165 or B753_RS0102900

147. Glycerophosphodiester phosphodiesterase (Glycerophosphoethanolamine), EC 3.1.4.46
   sn-Glycero-3-phosphoethanolamine + H2O -> Ethanolamine + Glycerol 3-phosphate + H+  (cytosol)
   Genes: B753_RS0106215 or B753_RS0115815 or B753_RS0106285

148. Lysophospholipase L1 (2-acylglycerophosphoethanolamine, n-C14:0), EC 3.1.1.5
   1-Acyl-sn-glycero-3-phosphoethanolamine (n-C14:0) + H2O -> sn-Glycero-3-phosphoethanolamine + H+ + tetradecanoate (n-C14:0)  (cytosol)
   Genes: B753_RS0116955 or B753_RS0102900 or B753_RS0108005 or B753_RS0117165

149. Lysophospholipase L1 (2-acylglycerophosphoethanolamine, n-C14:1), EC 3.1.1.5
   1-Acyl-sn-glycero-3-phosphoethanolamine (n-C14:1) + H2O -> sn-Glycero-3-phosphoethanolamine + H+ + tetradecenoate (n-C14:1)  (cytosol)
   Genes: B753_RS0116955 or B753_RS0102900 or B753_RS0108005 or B753_RS0117165

150. Lysophospholipase L1 (2-acylglycerophosphoethanolamine, n-C16:0), EC 3.1.1.5
   1-Acyl-sn-glycero-3-phosphoethanolamine (n-C16:0) + H2O -> sn-Glycero-3-phosphoethanolamine + H+ + Hexadecanoate (n-C16:0)  (cytosol)
   Genes: B753_RS0117165 or B753_RS0108005 or B753_RS0102900 or B753_RS0116955

151. Lysophospholipase L1 (2-acylglycerophosphoethanolamine, n-C16:1), EC 3.1.1.5
   1-Acyl-sn-glycero-3-phosphoethanolamine (n-C16:1) + H2O -> sn-Glycero-3-phosphoethanolamine + H+ + Hexadecenoate (n-C16:1)  (cytosol)
   Genes: B753_RS0117165 or B753_RS0108005 or B753_RS0102900 or B753_RS0116955

152. Lysophospholipase L1 (2-acylglycerophosphoethanolamine, n-C18:0), EC 3.1.1.5
   1-Acyl-sn-glycero-3-phosphoethanolamine (n-C18:0) + H2O -> sn-Glycero-3-phosphoethanolamine + H+ + octadecanoate (n-C18:0)  (cytosol)
   Genes: B753_RS0116955 or B753_RS0102900 or B753_RS0108005 or B753_RS0117165

153. Lysophospholipase L1 (2-acylglycerophosphoethanolamine, n-C18:1), EC 3.1.1.5
   1-Acyl-sn-glycero-3-phosphoethanolamine (n-C18:1) + H2O -> sn-Glycero-3-phosphoethanolamine + H+ + octadecenoate (n-C18:1)  (cytosol)
   Genes: B753_RS0117165 or B753_RS0108005 or B753_RS0102900 or B753_RS0116955

154. Lysophospholipase L1 (2-acylglycerophosphoglycerol, n-C12:0), EC 3.1.1.5
   1-Acyl-sn-glycero-3-phosphoglycerol (n-C12:0) + H2O -> laurate + Glycerophosphoglycerol + H+  (cytosol)
   Genes: B753_RS0116955 or B753_RS0117165 or B753_RS0108005 or B753_RS0102900

155. Glycerophosphodiester phosphodiesterase (Glycerophosphoglycerol), EC 3.1.4.46
   Glycerophosphoglycerol + H2O -> Glycerol 3-phosphate + Glycerol + H+  (cytosol)
   Genes: B753_RS0115815 or B753_RS0106285 or B753_RS0106215

156. Lysophospholipase L1 (2-acylglycerophosphoglycerol, n-C14:0), EC 3.1.1.5
   1-Acyl-sn-glycero-3-phosphoglycerol (n-C14:0) + H2O -> Glycerophosphoglycerol + H+ + tetradecanoate (n-C14:0)  (cytosol)
   Genes: B753_RS0102900 or B753_RS0117165 or B753_RS0108005 or B753_RS0116955

157. Lysophospholipase L1 (2-acylglycerophosphoglycerol, n-C14:1), EC 3.1.1.5
   1-Acyl-sn-glycero-3-phosphoglycerol (n-C14:1) + H2O -> Glycerophosphoglycerol + H+ + tetradecenoate (n-C14:1)  (cytosol)
   Genes: B753_RS0116955 or B753_RS0102900 or B753_RS0117165 or B753_RS0108005

158. Lysophospholipase L1 (2-acylglycerophosphoglycerol, n-C16:0), EC 3.1.1.5
   1-Acyl-sn-glycero-3-phosphoglycerol (n-C16:0) + H2O -> Glycerophosphoglycerol + H+ + Hexadecanoate (n-C16:0)  (cytosol)
   Genes: B753_RS0116955 or B753_RS0108005 or B753_RS0117165 or B753_RS0102900

159. Lysophospholipase L1 (2-acylglycerophosphoglycerol, n-C16:1), EC 3.1.1.5
   1-Acyl-sn-glycero-3-phosphoglycerol (n-C16:1) + H2O -> Glycerophosphoglycerol + H+ + Hexadecenoate (n-C16:1)  (cytosol)
   Genes: B753_RS0108005 or B753_RS0117165 or B753_RS0102900 or B753_RS0116955

160. Lysophospholipase L1 (2-acylglycerophosphoglycerol, n-C18:0), EC 3.1.1.5
   1-Acyl-sn-glycero-3-phosphoglycerol (n-C18:0) + H2O -> Glycerophosphoglycerol + H+ + octadecanoate (n-C18:0)  (cytosol)
   Genes: B753_RS0116955 or B753_RS0102900 or B753_RS0108005 or B753_RS0117165

161. Lysophospholipase L1 (2-acylglycerophosphoglycerol, n-C18:1), EC 3.1.1.5
   1-Acyl-sn-glycero-3-phosphoglycerol (n-C18:1) + H2O -> Glycerophosphoglycerol + H+ + octadecenoate (n-C18:1)  (cytosol)
   Genes: B753_RS0108005 or B753_RS0117165 or B753_RS0102900 or B753_RS0116955

162. Lysophospholipase L2 (2-acylglycerophosphotidate, n-C12:0), EC 3.1.1.5
   2-dodecanoyl-sn-glycerol 3-phosphate + H2O -> laurate + Glycerol 3-phosphate + 2 H+  (cytosol)
   Genes: B753_RS0116955 or B753_RS0117165 or B753_RS0108005 or B753_RS0102900

163. Lysophospholipase L2 (2-acylglycerophosphotidate, n-C14:0), EC 3.1.1.5
   2-tetradecanoyl-sn-glycerol 3-phosphate + H2O -> Glycerol 3-phosphate + 2 H+ + tetradecanoate (n-C14:0)  (cytosol)
   Genes: B753_RS0108005 or B753_RS0117165 or B753_RS0102900 or B753_RS0116955

164. Lysophospholipase L2 (2-acylglycerophosphotidate, n-C14:1), EC 3.1.1.5
   2-tetradec-7-enoyl-sn-glycerol 3-phosphate + H2O -> Glycerol 3-phosphate + 2 H+ + tetradecenoate (n-C14:1)  (cytosol)
   Genes: B753_RS0108005 or B753_RS0117165 or B753_RS0102900 or B753_RS0116955

165. Lysophospholipase L2 (2-acylglycerophosphotidate, n-C16:0), EC 3.1.1.5
   2-hexadecanoyl-sn-glycerol 3-phosphate + H2O -> Glycerol 3-phosphate + 2 H+ + Hexadecanoate (n-C16:0)  (cytosol)
   Genes: B753_RS0116955 or B753_RS0102900 or B753_RS0117165 or B753_RS0108005

166. Lysophospholipase L2 (2-acylglycerophosphotidate, n-C16:1), EC 3.1.1.5
   2-hexadec-9-enoyl-sn-glycerol 3-phosphate + H2O -> Glycerol 3-phosphate + 2 H+ + Hexadecenoate (n-C16:1)  (cytosol)
   Genes: B753_RS0102900 or B753_RS0108005 or B753_RS0117165 or B753_RS0116955

167. Lysophospholipase L2 (2-acylglycerophosphotidate, n-C18:0), EC 3.1.1.5
   2-octadecanoyl-sn-glycerol 3-phosphate + H2O -> Glycerol 3-phosphate + 2 H+ + octadecanoate (n-C18:0)  (cytosol)
   Genes: B753_RS0116955 or B753_RS0102900 or B753_RS0108005 or B753_RS0117165

168. Lysophospholipase L2 (2-acylglycerophosphotidate, n-C18:1), EC 3.1.1.5
   2-octadec-11-enoyl-sn-glycerol 3-phosphate + H2O -> Glycerol 3-phosphate + 2 H+ + octadecenoate (n-C18:1)  (cytosol)
   Genes: B753_RS0116955 or B753_RS0108005 or B753_RS0117165 or B753_RS0102900

169. Lysophospholipase L2 (2-acylglycerophosphoethanolamine, n-C12:0), EC 3.1.1.5
   2-Acyl-sn-glycero-3-phosphoethanolamine (n-C12:0) + H2O -> laurate + sn-Glycero-3-phosphoethanolamine + H+  (cytosol)
   Genes: B753_RS0102900 or B753_RS0117165 or B753_RS0108005 or B753_RS0116955

170. Lysophospholipase L2 (2-acylglycerophosphoethanolamine, n-C14:0), EC 3.1.1.5
   2-Acyl-sn-glycero-3-phosphoethanolamine (n-C14:0) + H2O -> sn-Glycero-3-phosphoethanolamine + H+ + tetradecanoate (n-C14:0)  (cytosol)
   Genes: B753_RS0116955 or B753_RS0108005 or B753_RS0117165 or B753_RS0102900

171. Lysophospholipase L2 (2-acylglycerophosphoethanolamine, n-C14:1), EC 3.1.1.5
   2-Acyl-sn-glycero-3-phosphoethanolamine (n-C14:1) + H2O -> sn-Glycero-3-phosphoethanolamine + H+ + tetradecenoate (n-C14:1)  (cytosol)
   Genes: B753_RS0102900 or B753_RS0117165 or B753_RS0108005 or B753_RS0116955

172. Lysophospholipase L2 (2-acylglycerophosphoethanolamine, n-C16:0), EC 3.1.1.5
   2-Acyl-sn-glycero-3-phosphoethanolamine (n-C16:0) + H2O -> sn-Glycero-3-phosphoethanolamine + H+ + Hexadecanoate (n-C16:0)  (cytosol)
   Genes: B753_RS0116955 or B753_RS0102900 or B753_RS0117165 or B753_RS0108005

173. Lysophospholipase L2 (2-acylglycerophosphoethanolamine, n-C16:1), EC 3.1.1.5
   2-Acyl-sn-glycero-3-phosphoethanolamine (n-C16:1) + H2O -> sn-Glycero-3-phosphoethanolamine + H+ + Hexadecenoate (n-C16:1)  (cytosol)
   Genes: B753_RS0117165 or B753_RS0108005 or B753_RS0102900 or B753_RS0116955

174. Lysophospholipase L2 (2-acylglycerophosphoethanolamine, n-C18:0), EC 3.1.1.5
   2-Acyl-sn-glycero-3-phosphoethanolamine (n-C18:0) + H2O -> sn-Glycero-3-phosphoethanolamine + H+ + octadecanoate (n-C18:0)  (cytosol)
   Genes: B753_RS0102900 or B753_RS0108005 or B753_RS0117165 or B753_RS0116955

175. Lysophospholipase L2 (2-acylglycerophosphoethanolamine, n-C18:1), EC 3.1.1.5
   2-Acyl-sn-glycero-3-phosphoethanolamine (n-C18:1) + H2O -> sn-Glycero-3-phosphoethanolamine + H+ + octadecenoate (n-C18:1)  (cytosol)
   Genes: B753_RS0116955 or B753_RS0117165 or B753_RS0108005 or B753_RS0102900

176. Lysophospholipase L2 (2-acylglycerophosphoglycerol, n-C12:0), EC 3.1.1.5
   2-Acyl-sn-glycero-3-phosphoglycerol (n-C12:0) + H2O -> laurate + Glycerophosphoglycerol + H+  (cytosol)
   Genes: B753_RS0117165 or B753_RS0108005 or B753_RS0102900 or B753_RS0116955

177. Lysophospholipase L2 (2-acylglycerophosphoglycerol, n-C14:0), EC 3.1.1.5
   2-Acyl-sn-glycero-3-phosphoglycerol (n-C14:0) + H2O -> Glycerophosphoglycerol + H+ + tetradecanoate (n-C14:0)  (cytosol)
   Genes: B753_RS0116955 or B753_RS0108005 or B753_RS0117165 or B753_RS0102900

178. Lysophospholipase L2 (2-acylglycerophosphoglycerol, n-C14:1), EC 3.1.1.5
   2-Acyl-sn-glycero-3-phosphoglycerol (n-C14:1) + H2O -> Glycerophosphoglycerol + H+ + tetradecenoate (n-C14:1)  (cytosol)
   Genes: B753_RS0116955 or B753_RS0117165 or B753_RS0108005 or B753_RS0102900

179. Lysophospholipase L2 (2-acylglycerophosphoglycerol, n-C16:0), EC 3.1.1.5
   2-Acyl-sn-glycero-3-phosphoglycerol (n-C16:0) + H2O -> Glycerophosphoglycerol + H+ + Hexadecanoate (n-C16:0)  (cytosol)
   Genes: B753_RS0102900 or B753_RS0108005 or B753_RS0117165 or B753_RS0116955

180. Lysophospholipase L2 (2-acylglycerophosphoglycerol, n-C16:1), EC 3.1.1.5
   2-Acyl-sn-glycero-3-phosphoglycerol (n-C16:1) + H2O -> Glycerophosphoglycerol + H+ + Hexadecenoate (n-C16:1)  (cytosol)
   Genes: B753_RS0116955 or B753_RS0102900 or B753_RS0108005 or B753_RS0117165

181. Lysophospholipase L2 (2-acylglycerophosphoglycerol, n-C18:0), EC 3.1.1.5
   2-Acyl-sn-glycero-3-phosphoglycerol (n-C18:0) + H2O -> Glycerophosphoglycerol + H+ + octadecanoate (n-C18:0)  (cytosol)
   Genes: B753_RS0116955 or B753_RS0102900 or B753_RS0117165 or B753_RS0108005

182. Lysophospholipase L2 (2-acylglycerophosphoglycerol, n-C18:1), EC 3.1.1.5
   2-Acyl-sn-glycero-3-phosphoglycerol (n-C18:1) + H2O -> Glycerophosphoglycerol + H+ + octadecenoate (n-C18:1)  (cytosol)
   Genes: B753_RS0108005 or B753_RS0117165 or B753_RS0102900 or B753_RS0116955